EMBL GEMs Noviherbaspirillum massiliense JC206: Transport, Inner Membrane
Organism: Noviherbaspirillum massiliense JC206
152 reactions and 62 genes.
The model file names no subsystems; reactions are grouped by the subsystem or pathway that their identifiers have in BiGG, VMH, KEGG or MetaCyc, so a group may be only a fragment of its pathway.

1. 1,2 diacylglycerol transport via flipping (periplasm to cytoplasm, n-C16:1)
   1,2-Diacyl-sn-glycerol (dihexadec-9-enoyl, n-C16:1) [periplasm] → 1,2-Diacyl-sn-glycerol (dihexadec-9-enoyl, n-C16:1) [cytosol]

2. 2-Acyl-sn-glycero-3-phosphatidate (n-C12:0) transporter via facilitated diffusion (periplasm)
   2-dodecanoyl-sn-glycerol 3-phosphate [periplasm] → 2-dodecanoyl-sn-glycerol 3-phosphate [cytosol]
   Genes: WP_019140907.1

3. 2-Acyl-sn-glycero-3-phosphatidate (n-C14:0) transporter via facilitated diffusion (periplasm)
   2-tetradecanoyl-sn-glycerol 3-phosphate [periplasm] → 2-tetradecanoyl-sn-glycerol 3-phosphate [cytosol]
   Genes: WP_019140907.1

4. 2-Acyl-sn-glycero-3-phosphatidate (n-C14:1) transporter via facilitated diffusion (periplasm)
   2-tetradec-7-enoyl-sn-glycerol 3-phosphate [periplasm] → 2-tetradec-7-enoyl-sn-glycerol 3-phosphate [cytosol]
   Genes: WP_019140907.1

5. 2-Acyl-sn-glycero-3-phosphatidate (n-C16:0) transporter via facilitated diffusion (periplasm)
   2-hexadecanoyl-sn-glycerol 3-phosphate [periplasm] → 2-hexadecanoyl-sn-glycerol 3-phosphate [cytosol]
   Genes: WP_019140907.1

6. 2-Acyl-sn-glycero-3-phosphatidate (n-C16:1) transporter via facilitated diffusion (periplasm)
   2-hexadec-9-enoyl-sn-glycerol 3-phosphate [periplasm] → 2-hexadec-9-enoyl-sn-glycerol 3-phosphate [cytosol]
   Genes: WP_019140907.1

7. 2-Acyl-sn-glycero-3-phosphatidate (n-C18:0) transporter via facilitated diffusion (periplasm)
   2-octadecanoyl-sn-glycerol 3-phosphate [periplasm] → 2-octadecanoyl-sn-glycerol 3-phosphate [cytosol]
   Genes: WP_019140907.1

8. 2-Acyl-sn-glycero-3-phosphatidate (n-C18:1) transporter via facilitated diffusion (periplasm)
   2-octadec-11-enoyl-sn-glycerol 3-phosphate [periplasm] → 2-octadec-11-enoyl-sn-glycerol 3-phosphate [cytosol]
   Genes: WP_019140907.1

9. 2-Acyl-sn-glycero-3-phosphoethanolamine (n-C12:0) transporter via facilitated diffusion (periplasm)
   2-Acyl-sn-glycero-3-phosphoethanolamine (n-C12:0) [periplasm] → 2-Acyl-sn-glycero-3-phosphoethanolamine (n-C12:0) [cytosol]
   Genes: WP_019140907.1

10. 2-Acyl-sn-glycero-3-phosphoethanolamine (n-C14:0) transporter via facilitated diffusion (periplasm)
   2-Acyl-sn-glycero-3-phosphoethanolamine (n-C14:0) [periplasm] → 2-Acyl-sn-glycero-3-phosphoethanolamine (n-C14:0) [cytosol]
   Genes: WP_019140907.1

11. 2-Acyl-sn-glycero-3-phosphoethanolamine (n-C14:1) transporter via facilitated diffusion (periplasm)
   2-Acyl-sn-glycero-3-phosphoethanolamine (n-C14:1) [periplasm] → 2-Acyl-sn-glycero-3-phosphoethanolamine (n-C14:1) [cytosol]
   Genes: WP_019140907.1

12. 2-Acyl-sn-glycero-3-phosphoethanolamine (n-C16:0) transporter via facilitated diffusion (periplasm)
   2-Acyl-sn-glycero-3-phosphoethanolamine (n-C16:0) [periplasm] → 2-Acyl-sn-glycero-3-phosphoethanolamine (n-C16:0) [cytosol]
   Genes: WP_019140907.1

13. 2-Acyl-sn-glycero-3-phosphoethanolamine (n-C16:1) transporter via facilitated diffusion (periplasm)
   2-Acyl-sn-glycero-3-phosphoethanolamine (n-C16:1) [periplasm] → 2-Acyl-sn-glycero-3-phosphoethanolamine (n-C16:1) [cytosol]
   Genes: WP_019140907.1

14. 2-Acyl-sn-glycero-3-phosphoethanolamine (n-C18:0) transporter via facilitated diffusion (periplasm)
   2-Acyl-sn-glycero-3-phosphoethanolamine (n-C18:0) [periplasm] → 2-Acyl-sn-glycero-3-phosphoethanolamine (n-C18:0) [cytosol]
   Genes: WP_019140907.1

15. 2-Acyl-sn-glycero-3-phosphoethanolamine (n-C18:1) transporter via facilitated diffusion (periplasm)
   2-Acyl-sn-glycero-3-phosphoethanolamine (n-C18:1) [periplasm] → 2-Acyl-sn-glycero-3-phosphoethanolamine (n-C18:1) [cytosol]
   Genes: WP_019140907.1

16. 2-Acyl-sn-glycero-3-phosphoglycerol (n-C12:0) transporter via facilitated diffusion (periplasm)
   2-Acyl-sn-glycero-3-phosphoglycerol (n-C12:0) [periplasm] → 2-Acyl-sn-glycero-3-phosphoglycerol (n-C12:0) [cytosol]
   Genes: WP_019140907.1

17. 2-Acyl-sn-glycero-3-phosphoglycerol (n-C14:0) transporter via facilitated diffusion (periplasm)
   2-Acyl-sn-glycero-3-phosphoglycerol (n-C14:0) [periplasm] → 2-Acyl-sn-glycero-3-phosphoglycerol (n-C14:0) [cytosol]
   Genes: WP_019140907.1

18. 2-Acyl-sn-glycero-3-phosphoglycerol (n-C14:1) transporter via facilitated diffusion (periplasm)
   2-Acyl-sn-glycero-3-phosphoglycerol (n-C14:1) [periplasm] → 2-Acyl-sn-glycero-3-phosphoglycerol (n-C14:1) [cytosol]
   Genes: WP_019140907.1

19. 2-Acyl-sn-glycero-3-phosphoglycerol (n-C16:0) transporter via facilitated diffusion (periplasm)
   2-Acyl-sn-glycero-3-phosphoglycerol (n-C16:0) [periplasm] → 2-Acyl-sn-glycero-3-phosphoglycerol (n-C16:0) [cytosol]
   Genes: WP_019140907.1

20. 2-Acyl-sn-glycero-3-phosphoglycerol (n-C16:1) transporter via facilitated diffusion (periplasm)
   2-Acyl-sn-glycero-3-phosphoglycerol (n-C16:1) [periplasm] → 2-Acyl-sn-glycero-3-phosphoglycerol (n-C16:1) [cytosol]
   Genes: WP_019140907.1

21. 2-Acyl-sn-glycero-3-phosphoglycerol (n-C18:0) transporter via facilitated diffusion (periplasm)
   2-Acyl-sn-glycero-3-phosphoglycerol (n-C18:0) [periplasm] → 2-Acyl-sn-glycero-3-phosphoglycerol (n-C18:0) [cytosol]
   Genes: WP_019140907.1

22. 2-Acyl-sn-glycero-3-phosphoglycerol (n-C18:1) transporter via facilitated diffusion (periplasm)
   2-Acyl-sn-glycero-3-phosphoglycerol (n-C18:1) [periplasm] → 2-Acyl-sn-glycero-3-phosphoglycerol (n-C18:1) [cytosol]
   Genes: WP_019140907.1

23. 2DHGLCNkt tpp
   H+ [periplasm] + 2-Dehydro-D-gluconate [periplasm] → H+ [cytosol] + 2-Dehydro-D-gluconate [cytosol]
   Genes: WP_019143060.1

24. 3,4DHBZ1t LPAREN pp RPAREN
   H+ [periplasm] + 3,4-Dihydroxybenzoate [periplasm] ⇌ H+ [cytosol] + 3,4-Dihydroxybenzoate [cytosol]
   Genes: WP_019143086.1

25. H+/Isovalerate symport (periplasm)
   H+ [periplasm] + 3-Methylbutanoic acid [periplasm] → H+ [cytosol] + 3-Methylbutanoic acid [cytosol]
   Genes: WP_019141806.1

26. Na+/Isovalerate symport (periplasm)
   Sodium [periplasm] + 3-Methylbutanoic acid [periplasm] → Sodium [cytosol] + 3-Methylbutanoic acid [cytosol]
   Genes: WP_019141806.1

27. 3OXOADPt LPAREN pp RPAREN
   H+ [periplasm] + 3-Oxoadipate [periplasm] ⇌ H+ [cytosol] + 3-Oxoadipate [cytosol]
   Genes: WP_019140253.1

28. 4 hydroxyphenylacetate transport in via proton symport periplasm
   H+ [periplasm] + 4-Hydroxyphenylacetate [periplasm] → H+ [cytosol] + 4-Hydroxyphenylacetate [cytosol]
   Genes: WP_019141275.1 or WP_019142668.1

29. O-Acetyl-L-serine export via facilitated transport
   O-Acetyl-L-serine [cytosol] → O-Acetyl-L-serine [periplasm]
   Genes: WP_019141635.1 or WP_026075655.1

30. Acetate reversible transport via proton symport (periplasm)
   Acetate [periplasm] + H+ [periplasm] ⇌ Acetate [cytosol] + H+ [cytosol]
   Genes: WP_019141474.1 or WP_019141806.1

31. Na+/Acetate symport (periplasm)
   Acetate [periplasm] + Sodium [periplasm] ⇌ Acetate [cytosol] + Sodium [cytosol]
   Genes: WP_019141806.1

32. Adenine transport via proton symport (reversible) (periplasm)
   Adenine [periplasm] + H+ [periplasm] ⇌ Adenine [cytosol] + H+ [cytosol]
   Genes: WP_034348355.1

33. 2-oxoglutarate reversible transport via symport (periplasm)
   2-Oxoglutarate [periplasm] + H+ [periplasm] ⇌ 2-Oxoglutarate [cytosol] + H+ [cytosol]
   Genes: WP_019140253.1

34. D-alanyl-D-alanine (DalaDala) transport via ABC system (periplasm)
   ATP [cytosol] + H2O [cytosol] + D-Alanyl-D-alanine [periplasm] → ADP [cytosol] + D-Alanyl-D-alanine [cytosol] + H+ [cytosol] + Phosphate [cytosol]

35. L-arginine transport via ABC system (periplasm), EC 3.6.3.21
   ATP [cytosol] + H2O [cytosol] + L-Arginine [periplasm] → ADP [cytosol] + L-Arginine [cytosol] + H+ [cytosol] + Phosphate [cytosol]
   Genes: WP_019140237.1 and WP_034348727.1

36. Arsenite transporter via sodium antiport (periplasm)
   Arsenite [cytosol] + Sodium [periplasm] → Sodium [cytosol] + Arsenite [periplasm]

37. Arsenate reversible transport via symport (periplasm)
   H+ [periplasm] + Arsenate [periplasm] ⇌ Arsenate [cytosol] + H+ [cytosol]
   Genes: WP_026075761.1

38. L-aspartate transport via ABC system (periplasm), EC 3.6.3.21
   ATP [cytosol] + H2O [cytosol] + L-Aspartate [periplasm] → ADP [cytosol] + L-Aspartate [cytosol] + H+ [cytosol] + Phosphate [cytosol]
   Genes: (WP_019139572.1 and WP_019139574.1 and WP_019143218.1 and WP_020693793.1) or (WP_019139572.1 and WP_019143216.1 and WP_019143217.1 and WP_019143218.1)

39. Aspartate transport via proton symport (2 H) (periplasm)
   L-Aspartate [periplasm] + 2 H+ [periplasm] → L-Aspartate [cytosol] + 2 H+ [cytosol]
   Genes: WP_019141474.1

40. Butanol transport via proton symport (periplasm)
   H+ [periplasm] + Butanol [periplasm] ⇌ H+ [cytosol] + Butanol [cytosol]

41. Butanesulfonate transport via ABC system (periplasm)
   ATP [cytosol] + H2O [cytosol] + Butanesulfonate [periplasm] → ADP [cytosol] + Butanesulfonate [cytosol] + H+ [cytosol] + Phosphate [cytosol]
   Genes: WP_019141586.1 and WP_019141587.1 and WP_019141590.1

42. Butyrate transport via proton symport, reversible (periplasm)
   Butyrate (n-C4:0) [periplasm] + H+ [periplasm] ⇌ Butyrate (n-C4:0) [cytosol] + H+ [cytosol]
   Genes: WP_019141806.1

43. Butyrate transport via sodium symport (periplasm)
   Butyrate (n-C4:0) [periplasm] + Sodium [periplasm] → Butyrate (n-C4:0) [cytosol] + Sodium [cytosol]
   Genes: WP_019141806.1

44. Benzoate transport in via proton symport (periplasm)
   H+ [periplasm] + Benzoate [periplasm] → H+ [cytosol] + Benzoate [cytosol]
   Genes: WP_019141474.1 or WP_019143076.1

45. CO2 transporter via diffusion (periplasm)
   CO2 [periplasm] ⇌ CO2 [cytosol]
   Genes: none (spontaneous)

46. L-carnitine transport via ABC system (periplasm)
   ATP [cytosol] + H2O [cytosol] + L-Carnitine [periplasm] → ADP [cytosol] + L-Carnitine [cytosol] + H+ [cytosol] + Phosphate [cytosol]

47. L-carnitine outward transport (H+ antiport)
   L-Carnitine [periplasm] + H+ [periplasm] ⇌ L-Carnitine [cytosol] + H+ [cytosol]
   Genes: WP_026075818.1

48. D-carnitine outward transport (H+ antiport)
   D-Carnitine [periplasm] + H+ [periplasm] ⇌ D-Carnitine [cytosol] + H+ [cytosol]
   Genes: WP_026075818.1

49. D-alanine transport in via proton symport (periplasm)
   D-Alanine [periplasm] + H+ [periplasm] → D-Alanine [cytosol] + H+ [cytosol]

50. D-lactate transport via proton symport (periplasm)
   H+ [periplasm] + D-Lactate [periplasm] ⇌ H+ [cytosol] + D-Lactate [cytosol]
   Genes: WP_019140896.1

51. Ethanesulfonate transport via ABC system (periplasm)
   ATP [cytosol] + H2O [cytosol] + Ethanesulfonate [periplasm] → ADP [cytosol] + Ethanesulfonate [cytosol] + H+ [cytosol] + Phosphate [cytosol]
   Genes: (WP_019141586.1 and WP_019141587.1 and WP_019141590.1) or (WP_019141586.1 and WP_019141587.1 and WP_019141591.1)

52. Ethanol reversible transport via diffusion (periplasm)
   Ethanol [periplasm] ⇌ Ethanol [cytosol]
   Genes: none (spontaneous)

53. Fatty-acid--CoA ligase (isobutanoate transport via vectoral Co-A coupling)
   ATP [cytosol] + Coenzyme A [cytosol] + H+ [periplasm] + Isobutyrate [periplasm] → AMP [cytosol] + H+ [cytosol] + Diphosphate [cytosol] + Isobutyryl-CoA [cytosol]
   Genes: WP_019140797.1

54. Fatty-acid--CoA ligase (butanoate transport via vectoral Co-A coupling)
   ATP [cytosol] + Coenzyme A [cytosol] + Butyrate (n-C4:0) [periplasm] + H+ [periplasm] → AMP [cytosol] + Butanoyl-CoA [cytosol] + H+ [cytosol] + Diphosphate [cytosol]
   Genes: WP_019140797.1

55. Fatty-acid--CoA ligase (isovalerate transport via vectoral Co-A coupling)
   ATP [cytosol] + Coenzyme A [cytosol] + H+ [periplasm] + 3-Methylbutanoic acid [periplasm] → AMP [cytosol] + H+ [cytosol] + Diphosphate [cytosol] + Isovaleryl-CoA [cytosol]
   Genes: WP_019140797.1

56. Iron (II) transport via ABC system (GTP) (periplasm)
   GTP [cytosol] + H2O [cytosol] + Fe2+ [periplasm] → Fe2+ [cytosol] + GDP [cytosol] + H+ [cytosol] + Phosphate [cytosol]
   Genes: WP_019140885.1

57. Iron (III) transport via ABC system (GTP) (periplasm)
   GTP [cytosol] + H2O [cytosol] + Fe3+ [periplasm] → Fe3+ [cytosol] + GDP [cytosol] + H+ [cytosol] + Phosphate [cytosol]
   Genes: WP_019140885.1

58. Enterochelin transport (secretion)
   Enterochelin [cytosol] + H+ [periplasm] → H+ [cytosol] + Enterochelin [periplasm]
   Genes: WP_019140044.1

59. Fumarate transport via proton symport (2 H) (periplasm)
   Fumarate [periplasm] + 2 H+ [periplasm] → Fumarate [cytosol] + 2 H+ [cytosol]
   Genes: WP_019141474.1

60. Sn-glycerol-3-phosphoethanolamine transport via ABC system (periplasm)
   ATP [cytosol] + H2O [cytosol] + Sn-Glycero-3-phosphoethanolamine [periplasm] → ADP [cytosol] + Sn-Glycero-3-phosphoethanolamine [cytosol] + H+ [cytosol] + Phosphate [cytosol]

61. Sn-glycerol-3-phosphoglycerol transport via ABC system (periplasm)
   ATP [cytosol] + H2O [cytosol] + Glycerophosphoglycerol [periplasm] → ADP [cytosol] + Glycerophosphoglycerol [cytosol] + H+ [cytosol] + Phosphate [cytosol]

62. D-galacturonate transport via proton symport, reversible (periplasm)
   D-Galacturonate [periplasm] + H+ [periplasm] ⇌ D-Galacturonate [cytosol] + H+ [cytosol]
   Genes: WP_019143341.1

63. D-gluconate transport via proton symport, reversible (periplasm)
   D-Gluconate [periplasm] + H+ [periplasm] ⇌ D-Gluconate [cytosol] + H+ [cytosol]

64. D-glucuronate transport via proton symport, reversible (periplasm)
   D-Glucuronate [periplasm] + H+ [periplasm] ⇌ D-Glucuronate [cytosol] + H+ [cytosol]
   Genes: WP_019143341.1

65. L-glutamine transport via ABC system (periplasm), EC 3.6.3.21
   ATP [cytosol] + H2O [cytosol] + L-Glutamine [periplasm] → ADP [cytosol] + L-Glutamine [cytosol] + H+ [cytosol] + Phosphate [cytosol]
   Genes: WP_019140237.1 and WP_034348727.1

66. L-glutamate transport via ABC system (periplasm), EC 3.6.3.21
   ATP [cytosol] + H2O [cytosol] + L-Glutamate [periplasm] → ADP [cytosol] + L-Glutamate [cytosol] + H+ [cytosol] + Phosphate [cytosol]
   Genes: (WP_019139572.1 and WP_019139574.1 and WP_019143218.1 and WP_020693793.1) or (WP_019139572.1 and WP_019143216.1 and WP_019143217.1 and WP_019143218.1)

67. Sn-Glycerol 3-phosphate transport via ABC system (periplasm), EC 3.6.3.20
   ATP [cytosol] + H2O [cytosol] + Glycerol 3-phosphate [periplasm] → ADP [cytosol] + Glycerol 3-phosphate [cytosol] + H+ [cytosol] + Phosphate [cytosol]

68. Glycerol-3-phosphate : phosphate antiporter (periplasm)
   Phosphate [cytosol] + Glycerol 3-phosphate [periplasm] → Glycerol 3-phosphate [cytosol] + Phosphate [periplasm]

69. Glycolate transport via proton symport, reversible (periplasm)
   Glycolate [periplasm] + H+ [periplasm] ⇌ Glycolate [cytosol] + H+ [cytosol]
   Genes: WP_019140896.1

70. Glycerol transport via channel (periplasm)
   Glycerol [cytosol] ⇌ Glycerol [periplasm]
   Genes: none (spontaneous)

71. Guanine transport via diffusion (periplasm)
   Guanine [periplasm] ⇌ Guanine [cytosol]

72. H2O transport via diffusion (periplasm)
   H2O [periplasm] ⇌ H2O [cytosol]
   Genes: none (spontaneous)

73. Hexanoate transport via proton symport, reversible (periplasm)
   H+ [periplasm] + Hexanoate (n-C6:0) [periplasm] ⇌ H+ [cytosol] + Hexanoate (n-C6:0) [cytosol]

74. L-isoleucine transport via ABC system (periplasm)
   ATP [cytosol] + H2O [cytosol] + L-Isoleucine [periplasm] → ADP [cytosol] + H+ [cytosol] + L-Isoleucine [cytosol] + Phosphate [cytosol]
   Genes: (WP_019140081.1 and WP_019140363.1 and WP_019140364.1 and WP_019141668.1 and WP_026075706.1) or (WP_019140363.1 and WP_019140364.1 and WP_019141668.1 and WP_026075706.1 and WP_026076145.1) or (WP_019140363.1 and WP_019141504.1 and WP_019143126.1 and WP_026075706.1 and WP_026076145.1) or (WP_019140363.1 and WP_019141668.1 and WP_019143126.1 and WP_026075706.1 and WP_026076145.1)

75. Isethionate transport via ABC system (periplasm)
   ATP [cytosol] + H2O [cytosol] + Isethionic acid [periplasm] → ADP [cytosol] + H+ [cytosol] + Isethionic acid [cytosol] + Phosphate [cytosol]
   Genes: (WP_019141586.1 and WP_019141587.1 and WP_019141590.1) or (WP_019141586.1 and WP_019141587.1 and WP_019141591.1)

76. KDO(2)-lipid IV A transport via ABC system (periplasm)
   ATP [cytosol] + H2O [cytosol] + KDO(2)-lipid IV(A) [cytosol] → ADP [cytosol] + H+ [cytosol] + Phosphate [cytosol] + KDO(2)-lipid IV(A) [periplasm]
   Genes: WP_019140019.1 or WP_019142337.1

77. L-leucine transport via ABC system (periplasm)
   ATP [cytosol] + H2O [cytosol] + L-Leucine [periplasm] → ADP [cytosol] + H+ [cytosol] + L-Leucine [cytosol] + Phosphate [cytosol]
   Genes: (WP_019140363.1 and WP_019143126.1 and WP_026075706.1 and WP_026076145.1) or (WP_019140081.1 and WP_019140363.1 and WP_019140364.1 and WP_019141668.1 and WP_026075706.1) or (WP_019140363.1 and WP_019140364.1 and WP_019141668.1 and WP_026075706.1 and WP_026076145.1) or (WP_019140363.1 and WP_019141504.1 and WP_019143126.1 and WP_026075706.1 and WP_026076145.1) or (WP_019140363.1 and WP_019141668.1 and WP_019143126.1 and WP_026075706.1 and WP_026076145.1)

78. L-lactate reversible transport via proton symport (periplasm)
   H+ [periplasm] + L-Lactate [periplasm] ⇌ H+ [cytosol] + L-Lactate [cytosol]
   Genes: WP_019140896.1

79. D-Malate transport via proton symport (2 H) (periplasm)
   2 H+ [periplasm] + D-Malate [periplasm] → 2 H+ [cytosol] + D-Malate [cytosol]
   Genes: WP_019141474.1

80. Malate transport via proton symport (2 H) (periplasm)
   2 H+ [periplasm] + L-Malate [periplasm] → 2 H+ [cytosol] + L-Malate [cytosol]
   Genes: WP_019141474.1

81. Methanol reversible transport via diffusion (periplasm)
   Methanol [periplasm] ⇌ Methanol [cytosol]
   Genes: none (spontaneous)

82. Methanesulfonate transport via ABC system (periplasm)
   ATP [cytosol] + H2O [cytosol] + Methanesulfonate [periplasm] → ADP [cytosol] + H+ [cytosol] + Methanesulfonate [cytosol] + Phosphate [cytosol]
   Genes: (WP_019141586.1 and WP_019141587.1 and WP_019141590.1) or (WP_019141586.1 and WP_019141587.1 and WP_019141591.1)

83. Ammonium transport out via K+ antiport (periplasm)
   Potassium [cytosol] + Ammonium [periplasm] → Ammonium [cytosol] + Potassium [periplasm]
   Genes: WP_019140384.1

84. Oxaloacetate transport via proton symport 2 H  periplasm
   2 H+ [periplasm] + Oxaloacetate [periplasm] → 2 H+ [cytosol] + Oxaloacetate [cytosol]
   Genes: WP_019141474.1

85. Orotate transport via proton symport (2 H) (periplasm)
   2 H+ [periplasm] + Orotate [periplasm] → 2 H+ [cytosol] + Orotate [cytosol]
   Genes: WP_019141474.1

86. Oxalate:Formate antiporter (periplasm)
   Formate [cytosol] + Oxalate [periplasm] ⇌ Oxalate [cytosol] + Formate [periplasm]

87. Phosphatidate transport via ABC system (n-C12:0, periplasm)
   ATP [cytosol] + H2O [cytosol] + 1,2-didodecanoyl-sn-glycerol 3-phosphate [cytosol] → ADP [cytosol] + H+ [cytosol] + Phosphate [cytosol] + 1,2-didodecanoyl-sn-glycerol 3-phosphate [periplasm]
   Genes: WP_019140019.1 or WP_019142337.1

88. Phosphatidate transport via ABC system (n-C14:0, periplasm)
   ATP [cytosol] + H2O [cytosol] + 1,2-ditetradecanoyl-sn-glycerol 3-phosphate [cytosol] → ADP [cytosol] + H+ [cytosol] + Phosphate [cytosol] + 1,2-ditetradecanoyl-sn-glycerol 3-phosphate [periplasm]
   Genes: WP_019140019.1 or WP_019142337.1

89. Phosphatidate transport via ABC system (n-C14:1, periplasm)
   ATP [cytosol] + H2O [cytosol] + 1,2-ditetradec-7-enoyl-sn-glycerol 3-phosphate [cytosol] → ADP [cytosol] + H+ [cytosol] + Phosphate [cytosol] + 1,2-ditetradec-7-enoyl-sn-glycerol 3-phosphate [periplasm]
   Genes: WP_019140019.1 or WP_019142337.1

90. Phosphatidate transport via ABC system (n-C16:0, periplasm)
   ATP [cytosol] + H2O [cytosol] + 1,2-dihexadecanoyl-sn-glycerol 3-phosphate [cytosol] → ADP [cytosol] + H+ [cytosol] + Phosphate [cytosol] + 1,2-dihexadecanoyl-sn-glycerol 3-phosphate [periplasm]
   Genes: WP_019140019.1 or WP_019142337.1

91. Phosphatidate transport via ABC system (n-C16:1, periplasm)
   ATP [cytosol] + H2O [cytosol] + 1,2-dihexadec-9-enoyl-sn-glycerol 3-phosphate [cytosol] → ADP [cytosol] + H+ [cytosol] + Phosphate [cytosol] + 1,2-dihexadec-9-enoyl-sn-glycerol 3-phosphate [periplasm]
   Genes: WP_019140019.1 or WP_019142337.1

92. Phosphatidate transport via ABC system (n-C18:0, periplasm)
   ATP [cytosol] + H2O [cytosol] + 1,2-dioctadecanoyl-sn-glycerol 3-phosphate [cytosol] → ADP [cytosol] + H+ [cytosol] + Phosphate [cytosol] + 1,2-dioctadecanoyl-sn-glycerol 3-phosphate [periplasm]
   Genes: WP_019140019.1 or WP_019142337.1

93. Phosphatidate transport via ABC system (n-C18:1, periplasm)
   ATP [cytosol] + H2O [cytosol] + 1,2-dioctadec-11-enoyl-sn-glycerol 3-phosphate [cytosol] → ADP [cytosol] + H+ [cytosol] + Phosphate [cytosol] + 1,2-dioctadec-11-enoyl-sn-glycerol 3-phosphate [periplasm]
   Genes: WP_019140019.1 or WP_019142337.1

94. Phosphatidylethanolamine transport via ABC system (n-C12:0, periplasm)
   ATP [cytosol] + H2O [cytosol] + Phosphatidylethanolamine (didodecanoyl, n-C12:0) [cytosol] → ADP [cytosol] + H+ [cytosol] + Phosphate [cytosol] + Phosphatidylethanolamine (didodecanoyl, n-C12:0) [periplasm]
   Genes: WP_019140019.1 or WP_019142337.1

95. Phosphatidylethanolamine transport via ABC system (n-C14:0, periplasm)
   ATP [cytosol] + H2O [cytosol] + Phosphatidylethanolamine (ditetradecanoyl, n-C14:0) [cytosol] → ADP [cytosol] + H+ [cytosol] + Phosphate [cytosol] + Phosphatidylethanolamine (ditetradecanoyl, n-C14:0) [periplasm]
   Genes: WP_019140019.1 or WP_019142337.1

96. Phosphatidylethanolamine transport via ABC system (n-C14:1, periplasm)
   ATP [cytosol] + H2O [cytosol] + Phosphatidylethanolamine (ditetradec-7-enoyl, n-C14:1) [cytosol] → ADP [cytosol] + H+ [cytosol] + Phosphate [cytosol] + Phosphatidylethanolamine (ditetradec-7-enoyl, n-C14:1) [periplasm]
   Genes: WP_019140019.1 or WP_019142337.1

97. Phosphatidylethanolamine transport via ABC system (n-C16:0, periplasm)
   ATP [cytosol] + H2O [cytosol] + Phosphatidylethanolamine (dihexadecanoyl, n-C16:0) [cytosol] → ADP [cytosol] + H+ [cytosol] + Phosphate [cytosol] + Phosphatidylethanolamine (dihexadecanoyl, n-C16:0) [periplasm]
   Genes: WP_019140019.1 or WP_019142337.1

98. Phosphatidylethanolamine transport via ABC system (n-C16:1, periplasm)
   ATP [cytosol] + H2O [cytosol] + Phosphatidylethanolamine (dihexadec-9enoyl, n-C16:1) [cytosol] → ADP [cytosol] + H+ [cytosol] + Phosphate [cytosol] + Phosphatidylethanolamine (dihexadec-9enoyl, n-C16:1) [periplasm]
   Genes: WP_019140019.1 or WP_019142337.1

99. Phosphatidylethanolamine transport via ABC system (n-C18:0, periplasm)
   ATP [cytosol] + H2O [cytosol] + Phosphatidylethanolamine (dioctadecanoyl, n-C18:0) [cytosol] → ADP [cytosol] + H+ [cytosol] + Phosphate [cytosol] + Phosphatidylethanolamine (dioctadecanoyl, n-C18:0) [periplasm]
   Genes: WP_019140019.1 or WP_019142337.1

100. Phosphatidylethanolamine transport via ABC system (n-C18:1, periplasm)
   ATP [cytosol] + H2O [cytosol] + Phosphatidylethanolamine (dioctadec-11-enoyl, n-C18:1) [cytosol] → ADP [cytosol] + H+ [cytosol] + Phosphate [cytosol] + Phosphatidylethanolamine (dioctadec-11-enoyl, n-C18:1) [periplasm]
   Genes: WP_019140019.1 or WP_019142337.1

101. Phosphatidylglycerol transport via ABC system (n-C12:0, periplasm)
   ATP [cytosol] + H2O [cytosol] + Phosphatidylglycerol (didodecanoyl, n-C12:0) [cytosol] → ADP [cytosol] + H+ [cytosol] + Phosphate [cytosol] + Phosphatidylglycerol (didodecanoyl, n-C12:0) [periplasm]
   Genes: WP_019140019.1 or WP_019142337.1

102. Phosphatidylglycerol transport via ABC system (n-C14:0, periplasm)
   ATP [cytosol] + H2O [cytosol] + Phosphatidylglycerol (ditetradecanoyl, n-C14:0) [cytosol] → ADP [cytosol] + H+ [cytosol] + Phosphate [cytosol] + Phosphatidylglycerol (ditetradecanoyl, n-C14:0) [periplasm]
   Genes: WP_019140019.1 or WP_019142337.1

103. Phosphatidylglycerol transport via ABC system (n-C14:1, periplasm)
   ATP [cytosol] + H2O [cytosol] + Phosphatidylglycerol (ditetradec-7-enoyl, n-C14:1) [cytosol] → ADP [cytosol] + H+ [cytosol] + Phosphate [cytosol] + Phosphatidylglycerol (ditetradec-7-enoyl, n-C14:1) [periplasm]
   Genes: WP_019140019.1 or WP_019142337.1

104. Phosphatidylglycerol transport via ABC system (n-C16:0, periplasm)
   ATP [cytosol] + H2O [cytosol] + Phosphatidylglycerol (dihexadecanoyl, n-C16:0) [cytosol] → ADP [cytosol] + H+ [cytosol] + Phosphate [cytosol] + Phosphatidylglycerol (dihexadecanoyl, n-C16:0) [periplasm]
   Genes: WP_019140019.1 or WP_019142337.1

105. Phosphatidylglycerol transport via ABC system (n-C16:1, periplasm)
   ATP [cytosol] + H2O [cytosol] + Phosphatidylglycerol (dihexadec-9-enoyl, n-C16:1) [cytosol] → ADP [cytosol] + H+ [cytosol] + Phosphate [cytosol] + Phosphatidylglycerol (dihexadec-9-enoyl, n-C16:1) [periplasm]
   Genes: WP_019140019.1 or WP_019142337.1

106. Phosphatidylglycerol transport via ABC system (n-C18:0, periplasm)
   ATP [cytosol] + H2O [cytosol] + Phosphatidylglycerol (dioctadecanoyl, n-C18:0) [cytosol] → ADP [cytosol] + H+ [cytosol] + Phosphate [cytosol] + Phosphatidylglycerol (dioctadecanoyl, n-C18:0) [periplasm]
   Genes: WP_019140019.1 or WP_019142337.1

107. Phosphatidylglycerol transport via ABC system (n-C18:1, periplasm)
   ATP [cytosol] + H2O [cytosol] + Phosphatidylglycerol (dioctadec-11-enoyl, n-C18:1) [cytosol] → ADP [cytosol] + H+ [cytosol] + Phosphate [cytosol] + Phosphatidylglycerol (dioctadec-11-enoyl, n-C18:1) [periplasm]
   Genes: WP_019140019.1 or WP_019142337.1

108. Phosphatidylglycerophosphate transport via ABC system (n-C12:0, periplasm)
   ATP [cytosol] + H2O [cytosol] + Phosphatidylglycerophosphate (didodecanoyl, n-C12:0) [cytosol] → ADP [cytosol] + H+ [cytosol] + Phosphate [cytosol] + Phosphatidylglycerophosphate (didodecanoyl, n-C12:0) [periplasm]
   Genes: WP_019140019.1 or WP_019142337.1

109. Phosphatidylglycerophosphate transport via ABC system (n-C14:0, periplasm)
   ATP [cytosol] + H2O [cytosol] + Phosphatidylglycerophosphate (ditetradecanoyl, n-C14:0) [cytosol] → ADP [cytosol] + H+ [cytosol] + Phosphate [cytosol] + Phosphatidylglycerophosphate (ditetradecanoyl, n-C14:0) [periplasm]
   Genes: WP_019140019.1 or WP_019142337.1

110. Phosphatidylglycerophosphate transport via ABC system (n-C14:1, periplasm)
   ATP [cytosol] + H2O [cytosol] + Phosphatidylglycerophosphate (ditetradec-7-enoyl, n-C14:1) [cytosol] → ADP [cytosol] + H+ [cytosol] + Phosphate [cytosol] + Phosphatidylglycerophosphate (ditetradec-7-enoyl, n-C14:1) [periplasm]
   Genes: WP_019140019.1 or WP_019142337.1

111. Phosphatidylglycerophosphate transport via ABC system (n-C16:0, periplasm)
   ATP [cytosol] + H2O [cytosol] + Phosphatidylglycerophosphate (dihexadecanoyl, n-C16:0) [cytosol] → ADP [cytosol] + H+ [cytosol] + Phosphate [cytosol] + Phosphatidylglycerophosphate (dihexadecanoyl, n-C16:0) [periplasm]
   Genes: WP_019140019.1 or WP_019142337.1

112. Phosphatidylglycerophosphate transport via ABC system (n-C16:1, periplasm)
   ATP [cytosol] + H2O [cytosol] + Phosphatidylglycerophosphate (dihexadec-9-enoyl, n-C16:1) [cytosol] → ADP [cytosol] + H+ [cytosol] + Phosphate [cytosol] + Phosphatidylglycerophosphate (dihexadec-9-enoyl, n-C16:1) [periplasm]
   Genes: WP_019140019.1 or WP_019142337.1

113. Phosphatidylglycerophosphate transport via ABC system (n-C18:0, periplasm)
   ATP [cytosol] + H2O [cytosol] + Phosphatidylglycerophosphate (dioctadecanoyl, n-C18:0) [cytosol] → ADP [cytosol] + H+ [cytosol] + Phosphate [cytosol] + Phosphatidylglycerophosphate (dioctadecanoyl, n-C18:0) [periplasm]
   Genes: WP_019140019.1 or WP_019142337.1

114. Phosphatidylglycerophosphate transport via ABC system (n-C18:1, periplasm)
   ATP [cytosol] + H2O [cytosol] + Phosphatidylglycerophosphate (dioctadec-11-enoyl, n-C18:1) [cytosol] → ADP [cytosol] + H+ [cytosol] + Phosphate [cytosol] + Phosphatidylglycerophosphate (dioctadec-11-enoyl, n-C18:1) [periplasm]
   Genes: WP_019140019.1 or WP_019142337.1

115. Inorganic diphosphatase (one proton translocation) (periplasm), EC 3.6.1.1
   H2O [cytosol] + Diphosphate [cytosol] → 2 Phosphate [cytosol] + H+ [periplasm]
   Genes: WP_019140348.1

116. H+/Propionate symporter (periplasm)
   H+ [periplasm] + Propionate (n-C3:0) [periplasm] → H+ [cytosol] + Propionate (n-C3:0) [cytosol]
   Genes: WP_019141806.1

117. Na+/Propionate symporter (periplasm)
   Sodium [periplasm] + Propionate (n-C3:0) [periplasm] → Sodium [cytosol] + Propionate (n-C3:0) [cytosol]
   Genes: WP_019141806.1

118. 3-phenylpropionate transport via proton symport, reversible (periplasm)
   H+ [periplasm] + Phenylpropanoate [periplasm] ⇌ H+ [cytosol] + Phenylpropanoate [cytosol]
   Genes: WP_019141411.1

119. L-Prolinylglycine (Pro-Gly) transport via ABC system (periplasm)
   ATP [cytosol] + H2O [cytosol] + L-Prolinylglycine [periplasm] → ADP [cytosol] + H+ [cytosol] + Phosphate [cytosol] + L-Prolinylglycine [cytosol]

120. L-proline reversible transport via proton symport (periplasm)
   H+ [periplasm] + L-Proline [periplasm] ⇌ H+ [cytosol] + L-Proline [cytosol]
   Genes: WP_026075818.1

121. Putrescine transport via ABC system (periplasm), EC 3.6.3.31
   ATP [cytosol] + H2O [cytosol] + Putrescine [periplasm] → ADP [cytosol] + H+ [cytosol] + Phosphate [cytosol] + Putrescine [cytosol]
   Genes: WP_019143263.1

122. Pyruvate reversible transport via proton symport (periplasm)
   H+ [periplasm] + Pyruvate [periplasm] ⇌ H+ [cytosol] + Pyruvate [cytosol]
   Genes: WP_019141806.1

123. Pyruvate transport via sodium symport
   Sodium [periplasm] + Pyruvate [periplasm] → Sodium [cytosol] + Pyruvate [cytosol]
   Genes: WP_019141806.1

124. D-ribose transport via ABC system (periplasm), EC 3.6.3.17
   ATP [cytosol] + H2O [cytosol] + D-Ribose [periplasm] → ADP [cytosol] + H+ [cytosol] + Phosphate [cytosol] + D-Ribose [cytosol]
   Genes: WP_019142535.1

125. Sulfite transport via ABC system (periplasm)
   ATP [cytosol] + H2O [cytosol] + Sulfite [periplasm] → ADP [cytosol] + H+ [cytosol] + Phosphate [cytosol] + Sulfite [cytosol]
   Genes: WP_019141581.1 and WP_019141582.1 and WP_019141593.1 and WP_085940175.1

126. Spermidine transport out via proton antiport (periplasm)
   Spermidine [cytosol] + H+ [periplasm] → H+ [cytosol] + Spermidine [periplasm]
   Genes: WP_019139512.1

127. Sulfoacetate transport via ABC system (periplasm)
   ATP [cytosol] + H2O [cytosol] + Sulfoacetate [periplasm] → ADP [cytosol] + H+ [cytosol] + Phosphate [cytosol] + Sulfoacetate [cytosol]
   Genes: WP_019141586.1 and WP_019141587.1 and WP_019141590.1

128. D-tartrate transport via proton symport (3 H) (periplasm)
   3 H+ [periplasm] + D-tartrate [periplasm] → 3 H+ [cytosol] + D-tartrate [cytosol]

129. Taurine transport via ABC system (periplasm), EC 3.6.3.36
   ATP [cytosol] + H2O [cytosol] + Taurine [periplasm] → ADP [cytosol] + H+ [cytosol] + Phosphate [cytosol] + Taurine [cytosol]
   Genes: WP_019141586.1 and WP_019141587.1 and WP_019141591.1

130. L-threonine transport via ABC system (periplasm)
   ATP [cytosol] + H2O [cytosol] + L-Threonine [periplasm] → ADP [cytosol] + H+ [cytosol] + Phosphate [cytosol] + L-Threonine [cytosol]
   Genes: (WP_019140363.1 and WP_019140364.1 and WP_019141668.1 and WP_026075706.1 and WP_026076145.1) or (WP_019140363.1 and WP_019141504.1 and WP_019143126.1 and WP_026075706.1 and WP_026076145.1) or (WP_019140363.1 and WP_019141668.1 and WP_019143126.1 and WP_026075706.1 and WP_026076145.1)

131. L-tyrosine reversible transport via proton symport (periplasm)
   H+ [periplasm] + L-Tyrosine [periplasm] ⇌ H+ [cytosol] + L-Tyrosine [cytosol]
   Genes: WP_019140197.1

132. UHBZ1t LPAREN pp RPAREN
   H+ [periplasm] + 4-Hydroxybenzoate [periplasm] ⇌ 4-Hydroxybenzoate [cytosol] + H+ [cytosol]
   Genes: WP_019143086.1

133. Uracil transport in via proton symport (periplasm)
   H+ [periplasm] + Uracil [periplasm] → H+ [cytosol] + Uracil [cytosol]
   Genes: WP_085940195.1

134. L-valine transport via ABC system (periplasm)
   ATP [cytosol] + H2O [cytosol] + L-Valine [periplasm] → ADP [cytosol] + H+ [cytosol] + Phosphate [cytosol] + L-Valine [cytosol]
   Genes: (WP_019140081.1 and WP_019140363.1 and WP_019140364.1 and WP_019141668.1 and WP_026075706.1) or (WP_019140363.1 and WP_019140364.1 and WP_019141668.1 and WP_026075706.1 and WP_026076145.1) or (WP_019140363.1 and WP_019141504.1 and WP_019143126.1 and WP_026075706.1 and WP_026076145.1) or (WP_019140363.1 and WP_019141668.1 and WP_019143126.1 and WP_026075706.1 and WP_026076145.1)

135. L-arabinose transport via proton symport (periplasm)
   L-Arabinose [periplasm] + H+ [periplasm] ⇌ L-Arabinose [cytosol] + H+ [cytosol]

136. L-arabinose transport via proton antiport (periplasm)
   L-Arabinose [cytosol] + H+ [periplasm] → H+ [cytosol] + L-Arabinose [periplasm]
   Genes: WP_019143160.1

137. Chromate transport via ABC system (periplasm)
   ATP [cytosol] + H2O [cytosol] + Chromate [periplasm] → ADP [cytosol] + H+ [cytosol] + Phosphate [cytosol] + Chromate [cytosol]
   Genes: WP_019141581.1 and WP_019141582.1 and WP_019141593.1 and WP_085940175.1

138. Chromate transport out via proton antiport (cytoplasm to periplasm)
   H+ [periplasm] + Chromate [cytosol] → H+ [cytosol] + Chromate [periplasm]
   Genes: WP_019142592.1 and WP_019142703.1

139. L-cysteine uptake via ABC system (periplasm), EC 3.6.3.21
   ATP [cytosol] + H2O [cytosol] + L-Cysteine [periplasm] → ADP [cytosol] + L-Cysteine [cytosol] + H+ [cytosol] + Phosphate [cytosol]
   Genes: WP_019140237.1 and WP_026075677.1 and WP_034348727.1

140. L-cysteine export via facilitated transport
   L-Cysteine [cytosol] → L-Cysteine [periplasm]
   Genes: WP_019141635.1 or WP_026075655.1

141. D-arabinose transport via proton symport (periplasm)
   H+ [periplasm] + D Arabinose [periplasm] → H+ [cytosol] + D Arabinose [cytosol]

142. D-arabinose transport via proton antiport (periplasm)
   H+ [periplasm] + D Arabinose [cytosol] → H+ [cytosol] + D Arabinose [periplasm]
   Genes: WP_019143160.1

143. Indole transport via proton symport, irreversible (periplasm)
   H+ [cytosol] + Indole [cytosol] → H+ [periplasm] + Indole [periplasm]
   Genes: WP_019141879.1 or (WP_019141880.1 and WP_019143209.1) or (WP_019141877.1 and WP_019141880.1 and WP_019143209.1)

144. Indole transport via proton symport, reversible (periplasm)
   H+ [periplasm] + Indole [periplasm] ⇌ H+ [cytosol] + Indole [cytosol]

145. Lactose transport via proton aniport (periplasm)
   Lactose [cytosol] + H+ [periplasm] → H+ [cytosol] + Lactose [periplasm]
   Genes: WP_019143160.1

146. Lactose transport via proton symport (periplasm)
   H+ [periplasm] + Lactose [periplasm] ⇌ H+ [cytosol] + Lactose [cytosol]

147. L-lysine transport via ABC system (periplasm), EC 3.6.3.21
   ATP [cytosol] + H2O [cytosol] + L-Lysine [periplasm] → ADP [cytosol] + H+ [cytosol] + L-Lysine [cytosol] + Phosphate [cytosol]
   Genes: WP_019140237.1 and WP_034348727.1

148. L-lysine transport out via proton antiport (cytoplasm to periplasm)
   L-Lysine [cytosol] + H+ [periplasm] → H+ [cytosol] + L-Lysine [periplasm]
   Genes: WP_019142674.1

149. Melibiose transport in via symport (periplasm)
   H+ [periplasm] + Melibiose [periplasm] → H+ [cytosol] + Melibiose [cytosol]

150. Melibiose transport in via antiport (periplasm)
   Melibiose [cytosol] + H+ [periplasm] → H+ [cytosol] + Melibiose [periplasm]
   Genes: WP_019143160.1

151. Succinate transport via proton symport (2 H) (periplasm)
   2 H+ [periplasm] + Succinate [periplasm] → 2 H+ [cytosol] + Succinate [cytosol]
   Genes: WP_019141474.1

152. Tartrate/succinate antiporter (periplasm)
   Succinate [cytosol] + L-tartrate [periplasm] ⇌ L-tartrate [cytosol] + Succinate [periplasm]